One subsystem of AGORA2 Escherichia coli KTE154, a genome-scale metabolic model of Escherichia coli KTE154, version 2.01: 7 reactions and 7 genes.

- CMP-N-acetyl-beta-neuraminate(2-) + alpha-N-acetylneuraminosyl-(2->3)-beta-D-galactosyl-(1->4)-beta-D-glucosylceramide(1-) <=> CMP + GD3 + H+ in the cytosol. CMP-N-acetylneuraminate:alpha-N-acetylneuraminyl-2,3-beta-D-galactoside alpha-2,8-N-acetylneuraminyltransferase, encoded by A317_RS15595.
- alpha-N-Acetylneuraminyl-2,3-beta-D-galactosyl-R + CMP-N-acetyl-beta-neuraminate(2-) <=> alpha-N-Acetylneuraminyl-2,8-alpha-N-acetylneuraminyl-2,3-beta-D- galactosyl-R + CMP + H+ in the cytosol. CMP-N-acetylneuraminate:alpha-N-acetylneuraminyl-2,3-beta-D-galactoside alpha-2,8-N-acetylneuraminyltransferase, encoded by A317_RS15595.
- N-acetylneuraminate + GT1b <=> GQ1 + H2O in the cytosol. Acylneuraminyl hydrolase, encoded by WP_000871504.1.
- N-acetylneuraminate + D-galactosyl-N-acylsphingosine + H+ <=> N-Acetylneuraminyl-Galactosylceramide + H2O in the cytosol. Acylneuraminyl hydrolase, encoded by WP_000871504.1.
- D-galactopyranose 1-phosphate + H2O <=> L-Galactose + phosphate in the cytosol. beta-L-galactose-1-phosphate phosphohydrolase, encoded by WP_001336489.1.
- ganglioside GM1 + H2O <=> N-Acetyl-D-galactosaminyl-1,4-beta-N-acetylneuraminyl-2,3-alpha-D- galactosyl-1,4-beta-D-glucosylceramide + D-Galactose in the cytosol. D-Galactosyl-N-acetyl-D-galactosaminyl-(N-acetylneuraminyl)-D- galactosyl-D-glucosylceramide galactohydrolase, encoded by WP_001619191.1 or A317_RS15230.
- D-Galactosyl-1,4-beta-D-glucosyl-R + UDP-D-galactose(2-) <=> D-Galactosyl-1,3-beta-D-galactosyl-1,4-beta-D-glucosyl-R + H+ + UDP in the cytosol. UDP-alpha-D-galactose:D-galactosyl-(1->4)-beta-D-glucosyl-R 3-beta-galactosyltransferase, encoded by A317_RS14125 or WP_000139654.1.

Subsystem: N-glycan degradation